One subsystem of Path2Models BMID000000142001, a genome-scale metabolic model of Vulcanisaeta moutnovskia (strain 768-28): 14 reactions and 26 genes.
The model assigns no subsystems; reactions are grouped by the KEGG pathway of their KEGG reaction, so a group may be only a fragment of its pathway. Arrows are two-way because the pipeline did not curate directions.

1. (S)-3-Hydroxybutanoyl-CoA hydro-lyase, EC 4.2.1.-, 4.2.1.116, 4.2.1.17, 4.2.1.55
   H2O + crotonoyl-CoA(4-) <=> (S)-3-hydroxybutanoyl-CoA(4-)  (intracellular)
   Genes: VMUT_RS00095 or VMUT_RS01775 or VMUT_RS07095 or MetaCyc_GHEG_18_MONOMER or MetaCyc_GHEG_599_MONOMER or MetaCyc_GHEG_1406_MONOMER or MetaCyc_GHEG_1634_MONOMER
   KEGG R03026

2. (S)-3-Hydroxybutanoyl-CoA:NAD+ oxidoreductase, EC 1.1.1.157, 1.1.1.211, 1.1.1.35
   H(+) + NADH(2-) + acetoacetyl-CoA(4-) <=> (S)-3-hydroxybutanoyl-CoA(4-) + NAD(+)  (intracellular)
   Genes: VMUT_RS01775 or VMUT_RS07095
   KEGG R01975

3. (S)-3-Hydroxybutanoyl-CoA 3-epimerase, EC 5.1.2.3
   (R)-3-hydroxybutanoyl-CoA(4-) <=> (S)-3-hydroxybutanoyl-CoA(4-)  (intracellular)
   Genes: MetaCyc_GHEG_1405_MONOMER
   KEGG R03276

4. Aldehyde:NAD+ oxidoreductase, EC 1.2.1.3, 1.2.1.5
   H2O + aldehyde + NAD(+) <=> 2 H(+) + NADH(2-) + fatty acid anion  (intracellular)
   Genes: VMUT_RS06415 or MetaCyc_GHEG_1194_MONOMER or MetaCyc_GHEG_1267_MONOMER or MetaCyc_GHEG_2351_MONOMER
   KEGG R00538, R00631

5. primary_alcohol:NAD+ oxidoreductase, EC 1.1.1.1, 1.1.1.71
   H(+) + NADH(2-) + aldehyde <=> NAD(+) + a primary alcohol  (intracellular)
   Genes: MetaCyc_GHEG_857_MONOMER or MetaCyc_GHEG_1399_MONOMER
   KEGG R00623, R07326

6. butanoyl-CoA:acetyl-CoA C-butanoyltransferase, EC 2.3.1.155, 2.3.1.16, 2.3.1.9
   CoA + 3-oxohexanoyl-CoA <=> acetyl-CoA(4-) + butanoyl-CoA  (intracellular)
   Genes: VMUT_RS01125 or VMUT_RS01995 or VMUT_RS03360 or VMUT_RS06350 or VMUT_RS06355 or VMUT_RS07100 or VMUT_RS11865
   KEGG R01177

7. Acetyl-CoA:acetyl-CoA C-acetyltransferase, EC 2.3.1.16, 2.3.1.9
   CoA + acetoacetyl-CoA(4-) <=> 2 acetyl-CoA(4-)  (intracellular)
   Genes: VMUT_RS01125 or VMUT_RS01995 or VMUT_RS03360 or VMUT_RS06350 or VMUT_RS06355 or VMUT_RS07100 or VMUT_RS11865
   KEGG R00238

8. (S)-Hydroxyhexanoyl-CoA hydro-lyase, EC 4.2.1.-, 4.2.1.17, 4.2.1.74
   H2O + trans-hex-2-enoyl-CoA <=> (S)-3-hydroxyhexanoyl-CoA  (intracellular)
   Genes: VMUT_RS00095
   KEGG R04749

9. (S)-Hydroxyoctanoyl-CoA hydro-lyase, EC 4.2.1.17, 4.2.1.74
   H2O + trans-oct-2-enoyl-CoA <=> (S)-3-hydroxyoctanoyl-CoA  (intracellular)
   Genes: VMUT_RS00095
   KEGG R04746

10. (S)-Hydroxydecanoyl-CoA hydro-lyase, EC 4.2.1.17, 4.2.1.74
   H2O + trans-dec-2-enoyl-CoA <=> (S)-3-hydroxydecanoyl-CoA  (intracellular)
   Genes: VMUT_RS00095 or MetaCyc_GHEG_18_MONOMER or MetaCyc_GHEG_599_MONOMER or MetaCyc_GHEG_1406_MONOMER or MetaCyc_GHEG_1634_MONOMER
   KEGG R04744

11. (S)-3-Hydroxydodecanoyl-CoA hydro-lyase, EC 4.2.1.17, 4.2.1.74
   H2O + trans-dodec-2-enoyl-CoA(4-) <=> (S)-3-hydroxylauroyl-CoA  (intracellular)
   Genes: VMUT_RS00095
   KEGG R04170

12. (S)-3-Hydroxytetradecanoyl-CoA hydro-lyase, EC 4.2.1.17, 4.2.1.74
   H2O + trans-tetradec-2-enoyl-CoA <=> (S)-3-hydroxytetradecanoyl-CoA  (intracellular)
   Genes: VMUT_RS00095
   KEGG R04740

13. (S)-3-Hydroxyhexadecanoyl-CoA hydro-lyase, EC 4.2.1.17, 4.2.1.74
   H2O + (E)-hexadec-2-enoyl-CoA <=> (S)-3-hydroxypalmitoyl-CoA  (intracellular)
   Genes: VMUT_RS00095
   KEGG R04738

14. Palmitate:CoA ligase (AMP-forming), EC 6.2.1.12, 6.2.1.3
   diphosphate(3-) + AMP + palmitoyl-CoA <=> palmitate + CoA + ATP  (intracellular)
   Genes: VMUT_RS06635 or MetaCyc_GHEG_25_MONOMER or MetaCyc_GHEG_695_MONOMER or MetaCyc_GHEG_1309_MONOMER or MetaCyc_GHEG_2296_MONOMER
   KEGG R01280

Genes: VMUT_RS00095, VMUT_RS01775, VMUT_RS07095, MetaCyc_GHEG_18_MONOMER, MetaCyc_GHEG_599_MONOMER, MetaCyc_GHEG_1406_MONOMER, MetaCyc_GHEG_1634_MONOMER, VMUT_RS01125, VMUT_RS01995, VMUT_RS03360, VMUT_RS06350, VMUT_RS06355, VMUT_RS07100, VMUT_RS11865, VMUT_RS06415, MetaCyc_GHEG_1194_MONOMER, MetaCyc_GHEG_1267_MONOMER, MetaCyc_GHEG_2351_MONOMER, VMUT_RS06635, MetaCyc_GHEG_25_MONOMER, MetaCyc_GHEG_695_MONOMER, MetaCyc_GHEG_1309_MONOMER, MetaCyc_GHEG_2296_MONOMER, MetaCyc_GHEG_1405_MONOMER, MetaCyc_GHEG_857_MONOMER, MetaCyc_GHEG_1399_MONOMER

Subsystem: Fatty acid degradation